gallate degradation III (anaerobic) in Anaerostipes caccae L1-92
Subsystem of Generated by homology with MetaCyc database (JunGeng/Microbiota-D3), a genome-scale metabolic model of Anaerostipes caccae L1-92. It holds 4 reactions and 10 genes.

- acetate + ATP ⇌ acetyl phosphate + ADP in the system. acetate kinase (EC 2.7.2.1), encoded by WP_039946194.1. Rhea 11355; KEGG R00315.
- acetyl-CoA + phosphate ⇌ acetyl phosphate + CoA in the system. phosphate acetyltransferase;phosphotransacetylase (EC 2.3.1.8), encoded by pta [WP_006565854.1]. Rhea 19524; KEGG R00230.
- butanoyl-CoA + ETF-Oxidized + H+ ⇌ crotonyl-CoA + ETF-Reduced in the system. butyryl-CoA dehydrogenase;butanoyl-CoA dehydrogenase (EC 1.3.8.1), encoded by WP_006565764.1 or LCQ53_RS12145 [WP_006565979.1] or WP_006566031.1 or LCQ53_RS16040 [WP_006566830.1] or LCQ53_RS06520 [WP_006568276.1] or WP_006568758.1. PMID 13130521, 13319294, 13130522, 7601336. Rhea 24006; KEGG R01178.
- (S)-3-hydroxybutanoyl-CoA ⇌ crotonyl-CoA + H2O in the system. crotonyl-CoA hydratase;(S)-3-hydroxybutanoyl-CoA hydratase;crotonase;(S)-3-hydroxybutanoyl-CoA hydro-lyase (crotonoyl-CoA-forming);3-hydroxybutyryl-CoA dehydratase (EC 4.2.1.150), encoded by LCQ53_RS00525 [WP_006565766.1] or WP_039947047.1. Rhea 26561; KEGG R03026.

Genes: WP_039946194.1, WP_006565764.1, LCQ53_RS12145, WP_006566031.1, LCQ53_RS16040, LCQ53_RS06520, WP_006568758.1, LCQ53_RS00525, WP_039947047.1, pta